Inositol phosphate metabolism in Listeria monocytogenes serotype 1/2a str. 10-0813
Subsystem of 1196166.3 (emmamglass/PATHGENN), a genome-scale metabolic model of Listeria monocytogenes serotype 1/2a str. 10-0813. It holds 11 reactions and 16 genes.
The model file names no subsystems; reactions are grouped by the subsystem or pathway that their identifiers have in BiGG, VMH, KEGG or MetaCyc, so a group may be only a fragment of its pathway.
Identifiers like eat:EAT1b_2794 are KEGG genes, often of other species, which seem to stand in for this genome's matching genes.

reaction | equation | compartment | EC | gene rule | PMID
1D-myo-Inositol 1-phosphate phosphohydrolase | Inositol 1-phosphate + H2O → L-Inositol + Phosphate | cytosol | 3.1.3.25 | eat:EAT1b_2794 or lmt:LMRG_00528 | -
1D-myo-Inositol 4-phosphate phosphohydrolase | Inositol 4-phosphate + H2O → Phosphate + L-Inositol | cytosol | 3.1.3.25 | eat:EAT1b_2794 or lmt:LMRG_00528 | -
scyllo-inositol:NADP+ oxidoreductase | scyllo-Inositol + NADP ⇌ NADPH + H+ + 2-Inosose | cytosol | 1.1.1.-, 1.1.1.371 | lmt:LMRG_01673 or bco:Bcell_0482 or liv:LIV_1702 or chit:FW415_06790 | -
2,4,6/3,5-Pentahydroxycyclohexanone hydro-lyase | 2-Inosose → DKDI + H2O | cytosol | 4.2.1.44 | eav:EH197_20120 or gse:GT50_18755 or aalg:AREALGSMS7_04003 | -
2,4,6/3,5-pentahydroxycyclohexanone 2-isomerase | (2R,3R,4S,5S,6R)-2,3,4,5,6-pentahydroxycyclohexanone ⇌ 2-Inosose | cytosol | 5.3.99.-, 5.3.99.11 | bami:KSO_000740 | -
Scyllo-Inositol:Nad+ Oxidoreductase | scyllo-Inositol + NAD ⇌ NADH + H+ + 2-Inosose | cytosol | 1.1.1.-, 1.1.1.370 | bkw:BkAM31D_22510 | -
3D-(3,5/4)-Trihydroxycyclohexane-1,2-Dione Acylhydrolase (Decyclizing) | 5-Deoxy glucuronic acid + H+ → H2O + DKDI | cytosol | 3.7.1.-, 3.7.1.22 | lmoc:LMOSLCC5850_0389 | -
5-Deoxy-Glucuranate Isomerase | 5-Deoxy glucuronic acid ⇌ DKH | cytosol | 5.3.1.- | lmt:LMRG_00077 | -
ATP:5-dehydro-2-deoxy-D-gluconate 6-phosphotransferase | 5-Dehydro-2-deoxy-D-gluconate + ATP ⇌ ADP + H+ + DKHP | cytosol | 2.7.1.92 | lmt:LMRG_00078 | -
2-Deoxy-5-Keto-D-Gluconic Acid 6-Phosphate Dihydroxyacetone Phosphate-Lyase | DKHP ⇌ Glycerone-phosphate + 3-Oxopropanoate | cytosol | 4.1.2.29 | lmo:lmo2556 | -
D-Chiro-Inositol:Nad+ Oxidoreductase | (+)-chiro-inositol + NAD ⇌ (2R,3R,4S,5S,6R)-2,3,4,5,6-pentahydroxycyclohexanone + NADH + H+ | cytosol | 1.1.1.18, 1.1.1.369 | rbz:B9057_15570 | -

Genes: eav:EH197_20120, gse:GT50_18755, aalg:AREALGSMS7_04003, eat:EAT1b_2794, lmt:LMRG_00528, lmt:LMRG_01673, bco:Bcell_0482, liv:LIV_1702, chit:FW415_06790, bami:KSO_000740, lmo:lmo2556, lmoc:LMOSLCC5850_0389, bkw:BkAM31D_22510, lmt:LMRG_00077, lmt:LMRG_00078, rbz:B9057_15570